A KEGG organism pathway
Organism: Pectinophora gossypiella (pink bollworm) (Eukaryotes > Animals > Insects > Lepidoptera) (part 2 of 9)
Projected from a reference pathway through KEGG orthologs, so not all of it need apply to this organism.

[Reaction sequence 6]
2. D-Glucono-1,5-lactone 6-phosphate <=> 6-Phospho-D-gluconate. D-Glucono-1,5-lactone 6-phosphate + H2O <=> 6-Phospho-D-gluconate (R02035, EC 3.1.1.31). Catalysed by 6-phosphogluconolactonase: 6pgl (126377597).
3. 6-Phospho-D-gluconate <=> D-Ribulose 5-phosphate. 6-Phospho-D-gluconate + NADP+ <=> D-Ribulose 5-phosphate + CO2 + NADPH + H+ (R01528, EC 1.1.1.44). Catalysed by 6-phosphogluconate dehydrogenase: Pgd (126380518). Alternatively: 6-Phospho-D-gluconate + NAD+ <=> D-Ribulose 5-phosphate + CO2 + NADH + H+ (R10221, EC 1.1.1.343). Catalysed by 6-phosphogluconate dehydrogenase: Pgd.
4. D-Ribulose 5-phosphate <=> D-Xylulose 5-phosphate (R01529, EC 5.1.3.1). Catalysed by ribulose-phosphate 3-epimerase: Rpe (126369538).
5. From the product of step 3: D-Ribulose 5-phosphate <=> D-Ribose 5-phosphate. D-Ribose 5-phosphate <=> D-Ribulose 5-phosphate (R01056, EC 5.3.1.6). Catalysed by ribose 5-phosphate isomerase A: Rpi (126366533).
6. D-Ribose 5-phosphate + D-Xylulose 5-phosphate <=> Sedoheptulose 7-phosphate + D-Glyceraldehyde 3-phosphate. Sedoheptulose 7-phosphate + D-Glyceraldehyde 3-phosphate <=> D-Ribose 5-phosphate + D-Xylulose 5-phosphate (R01641, EC 2.2.1.1). Catalysed by transketolase: 126380456.
7. Sedoheptulose 7-phosphate + D-Glyceraldehyde 3-phosphate <=> D-Erythrose 4-phosphate + D-Fructose 6-phosphate (R08575, EC 2.2.1.2). Catalysed by transaldolase: Taldo (126366526).
8. D-Erythrose 4-phosphate + D-Xylulose 5-phosphate <=> D-Fructose 6-phosphate + D-Glyceraldehyde 3-phosphate. D-Fructose 6-phosphate + D-Glyceraldehyde 3-phosphate <=> D-Erythrose 4-phosphate + D-Xylulose 5-phosphate (R01067, EC 2.2.1.1). Catalysed by transketolase: 126380456.
9. D-Fructose 6-phosphate <=> alpha-D-Glucose 6-phosphate. alpha-D-Glucose 6-phosphate <=> D-Fructose 6-phosphate (R13199, EC 5.3.1.9). Catalysed by glucose-6-phosphate isomerase: 126376862, Pgi (126376865).
10. alpha-D-Glucose 6-phosphate <=> beta-D-Glucose 6-phosphate (R02739, EC 5.1.3.15, 5.3.1.9). Catalysed by glucose-6-phosphate 1-epimerase: 126378818; glucose-6-phosphate isomerase: 126376862, Pgi.

[Reaction sequence 7]
1. alpha-D-Glucose <=> alpha-D-Glucose 6-phosphate. ATP + alpha-D-Glucose <=> ADP + alpha-D-Glucose 6-phosphate (R01786, EC 2.7.1.1). Catalysed by hexokinase: Hex-A (126371137), 126377740. Alternatively: alpha-D-Glucose + ADP <=> alpha-D-Glucose 6-phosphate + AMP (R09085, EC 2.7.1.147). Catalysed by ADP-dependent glucokinase: 126373043.
2. alpha-D-Glucose 6-phosphate <=> D-Fructose 6-phosphate. Reaction R13199 (126376862, Pgi), as in step 9 of reaction sequence 6.
3. D-Fructose 6-phosphate <=> D-Fructose 1,6-bisphosphate. ATP + D-Fructose 6-phosphate <=> ADP + D-Fructose 1,6-bisphosphate (R00756, EC 2.7.1.11). Catalysed by 6-phosphofructokinase 1: Pfk (126377600).
4. D-Fructose 1,6-bisphosphate <=> Glycerone phosphate + D-Glyceraldehyde 3-phosphate (R01068, EC 4.1.2.13). Catalysed by fructose-bisphosphate aldolase, class I: Ald1 (126376026), 126376027.
5. Glycerone phosphate <=> D-Glyceraldehyde 3-phosphate. D-Glyceraldehyde 3-phosphate <=> Glycerone phosphate (R01015, EC 5.3.1.1). Catalysed by triosephosphate isomerase (TIM): Tpi (126380739).
6. D-Glyceraldehyde 3-phosphate <=> 3-Phospho-D-glyceroyl phosphate. D-Glyceraldehyde 3-phosphate + Orthophosphate + NAD+ <=> 3-Phospho-D-glyceroyl phosphate + NADH + H+ (R01061, EC 1.2.1.12). Catalysed by glyceraldehyde 3-phosphate dehydrogenase (phosphorylating): 126373855.
7. 3-Phospho-D-glyceroyl phosphate <=> 3-Phospho-D-glycerate. ATP + 3-Phospho-D-glycerate <=> ADP + 3-Phospho-D-glyceroyl phosphate (R01512, EC 2.7.2.3). Catalysed by phosphoglycerate kinase: Pgk (126380484).
8. 3-Phospho-D-glycerate <=> 2-Phospho-D-glycerate. 2-Phospho-D-glycerate <=> 3-Phospho-D-glycerate (R01518, EC 5.4.2.11). Catalysed by 2,3-bisphosphoglycerate-dependent phosphoglycerate mutase: Pglym (126375926).
9. 2-Phospho-D-glycerate <=> Phosphoenolpyruvate. 2-Phospho-D-glycerate <=> Phosphoenolpyruvate + H2O (R00658, EC 4.2.1.11). Catalysed by enolase 1/2/3: Eno (126372073), 126380513.
10. Phosphoenolpyruvate <=> Pyruvate. ATP + Pyruvate <=> ADP + Phosphoenolpyruvate (R00200, EC 2.7.1.40). Catalysed by pyruvate kinase: 126366155, 126369389, 126369812, 126369816.

[Reaction sequence 8 (genes listed for only part of it)]
1. 5-Phospho-alpha-D-ribose 1-diphosphate + L-Glutamine <=> 5-Phosphoribosylamine. 5-Phosphoribosylamine + Diphosphate + L-Glutamate <=> L-Glutamine + 5-Phospho-alpha-D-ribose 1-diphosphate + H2O (R01072, EC 2.4.2.14). Catalysed by amidophosphoribosyltransferase: 126380295.
2. 5-Phosphoribosylamine <=> 5'-Phosphoribosylglycinamide. ATP + 5-Phosphoribosylamine + Glycine <=> ADP + Orthophosphate + 5'-Phosphoribosylglycinamide (R04144, EC 6.3.4.13). Catalysed by phosphoribosylamine--glycine ligase / phosphoribosylglycinamide formyltransferase / phosphoribosylformylglycinamidine cyclo-ligase: Gart (126371690).
3. 5'-Phosphoribosylglycinamide <=> 5'-Phosphoribosyl-N-formylglycinamide. 10-Formyltetrahydrofolate + 5'-Phosphoribosylglycinamide <=> Tetrahydrofolate + 5'-Phosphoribosyl-N-formylglycinamide (R04325, EC 2.1.2.2). Catalysed by phosphoribosylamine--glycine ligase / phosphoribosylglycinamide formyltransferase / phosphoribosylformylglycinamidine cyclo-ligase: Gart.
4. 5'-Phosphoribosyl-N-formylglycinamide <=> 2-(Formamido)-N1-(5'-phosphoribosyl)acetamidine. ATP + 5'-Phosphoribosyl-N-formylglycinamide + L-Glutamine + H2O <=> ADP + Orthophosphate + 2-(Formamido)-N1-(5'-phosphoribosyl)acetamidine + L-Glutamate (R04463, EC 6.3.5.3). Catalysed by phosphoribosylformylglycinamidine synthase: Pfas (126366963).
5. 2-(Formamido)-N1-(5'-phosphoribosyl)acetamidine <=> Aminoimidazole ribotide. ATP + 2-(Formamido)-N1-(5'-phosphoribosyl)acetamidine <=> ADP + Orthophosphate + Aminoimidazole ribotide (R04208, EC 6.3.3.1). Catalysed by phosphoribosylamine--glycine ligase / phosphoribosylglycinamide formyltransferase / phosphoribosylformylglycinamidine cyclo-ligase: Gart.
6. Aminoimidazole ribotide <=> 5-Carboxyamino-1-(5-phospho-D-ribosyl)imidazole. Reaction R07404. No gene is listed for this step.
7. 5-Carboxyamino-1-(5-phospho-D-ribosyl)imidazole <=> 1-(5-Phospho-D-ribosyl)-5-amino-4-imidazolecarboxylate. Reaction R07405. No gene is listed for this step.
Alternative to steps 6-7: Aminoimidazole ribotide <=> 1-(5-Phospho-D-ribosyl)-5-amino-4-imidazolecarboxylate. 1-(5-Phospho-D-ribosyl)-5-amino-4-imidazolecarboxylate <=> Aminoimidazole ribotide + CO2 (R04209, EC 4.1.1.21). Catalysed by phosphoribosylaminoimidazole carboxylase / phosphoribosylaminoimidazole-succinocarboxamide synthase: Paics (126380449).
8. 1-(5-Phospho-D-ribosyl)-5-amino-4-imidazolecarboxylate <=> 1-(5'-Phosphoribosyl)-5-amino-4-(N-succinocarboxamide)-imidazole. ATP + 1-(5-Phospho-D-ribosyl)-5-amino-4-imidazolecarboxylate + L-Aspartate <=> ADP + Orthophosphate + 1-(5'-Phosphoribosyl)-5-amino-4-(N-succinocarboxamide)-imidazole (R04591, EC 6.3.2.6). Catalysed by phosphoribosylaminoimidazole carboxylase / phosphoribosylaminoimidazole-succinocarboxamide synthase: Paics.
9. 1-(5'-Phosphoribosyl)-5-amino-4-(N-succinocarboxamide)-imidazole <=> 1-(5'-Phosphoribosyl)-5-amino-4-imidazolecarboxamide. 1-(5'-Phosphoribosyl)-5-amino-4-(N-succinocarboxamide)-imidazole <=> Fumarate + 1-(5'-Phosphoribosyl)-5-amino-4-imidazolecarboxamide (R04559, EC 4.3.2.2). Catalysed by adenylosuccinate lyase: Adsl (126369237).
10. 1-(5'-Phosphoribosyl)-5-amino-4-imidazolecarboxamide <=> 1-(5'-Phosphoribosyl)-5-formamido-4-imidazolecarboxamide. 10-Formyltetrahydrofolate + 1-(5'-Phosphoribosyl)-5-amino-4-imidazolecarboxamide <=> Tetrahydrofolate + 1-(5'-Phosphoribosyl)-5-formamido-4-imidazolecarboxamide (R04560, EC 2.1.2.3). Catalysed by phosphoribosylaminoimidazolecarboxamide formyltransferase / IMP cyclohydrolase: 126369632.
11. 1-(5'-Phosphoribosyl)-5-formamido-4-imidazolecarboxamide <=> IMP. IMP + H2O <=> 1-(5'-Phosphoribosyl)-5-formamido-4-imidazolecarboxamide (R01127, EC 3.5.4.10). Catalysed by phosphoribosylaminoimidazolecarboxamide formyltransferase / IMP cyclohydrolase: 126369632.

[Reaction sequence 9]
1. L-Lysine <=> N6-(L-1,3-Dicarboxypropyl)-L-lysine. N6-(L-1,3-Dicarboxypropyl)-L-lysine + NADP+ + H2O <=> L-Lysine + 2-Oxoglutarate + NADPH + H+ (R00716, EC 1.5.1.8). Catalysed by alpha-aminoadipic semialdehyde synthase: LKRSDH (126367999).
2. N6-(L-1,3-Dicarboxypropyl)-L-lysine <=> L-2-Aminoadipate 6-semialdehyde. N6-(L-1,3-Dicarboxypropyl)-L-lysine + NAD+ + H2O <=> L-Glutamate + L-2-Aminoadipate 6-semialdehyde + NADH + H+ (R02313, EC 1.5.1.9). Catalysed by alpha-aminoadipic semialdehyde synthase: LKRSDH.
3. L-2-Aminoadipate 6-semialdehyde <=> L-2-Aminoadipate. L-2-Aminoadipate 6-semialdehyde + NAD+ + H2O <=> L-2-Aminoadipate + NADH + H+ (R03102, EC 1.2.1.31). Catalysed by aldehyde dehydrogenase family 7 member A1: Aldh7A1 (126367782). Alternatively: L-2-Aminoadipate 6-semialdehyde + NADP+ + H2O <=> L-2-Aminoadipate + NADPH + H+ (R03103, EC 1.2.1.31). Catalysed by aldehyde dehydrogenase family 7 member A1: Aldh7A1.
4. L-2-Aminoadipate <=> 2-Oxoadipate. L-2-Aminoadipate + 2-Oxoglutarate <=> 2-Oxoadipate + L-Glutamate (R01939, EC 2.6.1.39). Catalysed by kynurenine/2-aminoadipate aminotransferase: 126377546.
5. 2-Oxoadipate + Enzyme N6-(lipoyl)lysine => [Dihydrolipoyllysine-residue succinyltransferase] S-glutaryldihydrolipoyllysine. 2-Oxoadipate + Enzyme N6-(lipoyl)lysine <=> [Dihydrolipoyllysine-residue succinyltransferase] S-glutaryldihydrolipoyllysine + CO2 (R01940, EC 1.2.4.-). Catalysed by 2-oxoadipate dehydrogenase E1 component: 126370209. Alternatively: 2-Oxoadipate + Thiamin diphosphate <=> 4-Carboxy-1-hydroxybutyryl-ThPP + CO2 (R13166, EC 1.2.4.-). Catalysed by 2-oxoadipate dehydrogenase E1 component: 126370209. Then: 4-Carboxy-1-hydroxybutyryl-ThPP + Enzyme N6-(lipoyl)lysine <=> [Dihydrolipoyllysine-residue succinyltransferase] S-glutaryldihydrolipoyllysine + Thiamin diphosphate (R13167, EC 1.2.4.-). Catalysed by 2-oxoadipate dehydrogenase E1 component: 126370209.
6. [Dihydrolipoyllysine-residue succinyltransferase] S-glutaryldihydrolipoyllysine => Glutaryl-CoA. Glutaryl-CoA + Enzyme N6-(dihydrolipoyl)lysine <=> CoA + [Dihydrolipoyllysine-residue succinyltransferase] S-glutaryldihydrolipoyllysine (R02571, EC 2.3.1.61). Catalysed by 2-oxoglutarate dehydrogenase E2 component (dihydrolipoamide succinyltransferase): 126375093, 126378907.
Alternative to steps 5-6: 2-Oxoadipate <=> Glutaryl-CoA. 2-Oxoadipate + CoA + NAD+ <=> Glutaryl-CoA + CO2 + NADH + H+ (R01933, EC 1.2.1.-). Catalysed by dihydrolipoyl dehydrogenase: DLDH; 2-oxoglutarate dehydrogenase E2 component (dihydrolipoamide succinyltransferase): 126375093, 126378907; 2-oxoadipate dehydrogenase E1 component: 126370209.
7. New starting compound: Enzyme N6-(dihydrolipoyl)lysine <=> Enzyme N6-(lipoyl)lysine. Reaction R07618 (DLDH), as in step 6 of reaction sequence 5.
8. From the product of step 6: Glutaryl-CoA <=> Crotonoyl-CoA. Glutaryl-CoA + Electron-transferring flavoprotein <=> Crotonoyl-CoA + Reduced electron-transferring flavoprotein + CO2 (R02488, EC 1.3.8.6). Catalysed by glutaryl-CoA dehydrogenase: 126372086.
9. Crotonoyl-CoA <=> (S)-3-Hydroxybutanoyl-CoA. Reaction R03026 (Echs1, Mtpalpha), as in step 26 of reaction sequence 2.
10. (S)-3-Hydroxybutanoyl-CoA <=> Acetoacetyl-CoA. Reaction R01975 (126373864), as in step 27 of reaction sequence 2.

[Reaction sequence 10]
1. L-Leucine <=> 4-Methyl-2-oxopentanoate. L-Leucine + 2-Oxoglutarate <=> 4-Methyl-2-oxopentanoate + L-Glutamate (R01090, EC 2.6.1.42). Catalysed by branched-chain amino acid aminotransferase: Bcat (126366283).
2. 4-Methyl-2-oxopentanoate + Enzyme N6-(lipoyl)lysine => [Dihydrolipoyllysine-residue (2-methylpropanoyl)transferase] S-(3-methylbutanoyl)dihydrolipoyllysine. 4-Methyl-2-oxopentanoate + Thiamin diphosphate <=> 3-Methyl-1-hydroxybutyl-ThPP + CO2 (R07601, EC 1.2.4.4). Catalysed by 2-oxoisovalerate dehydrogenase E1 component subunit alpha: BckdhA (126371482); 2-oxoisovalerate dehydrogenase E1 component subunit beta: BckdhB (126369478). Then: 3-Methyl-1-hydroxybutyl-ThPP + Enzyme N6-(lipoyl)lysine <=> [Dihydrolipoyllysine-residue (2-methylpropanoyl)transferase] S-(3-methylbutanoyl)dihydrolipoyllysine + Thiamin diphosphate (R07602, EC 1.2.4.4). Catalysed by 2-oxoisovalerate dehydrogenase E1 component subunit alpha: BckdhA; 2-oxoisovalerate dehydrogenase E1 component subunit beta: BckdhB.
3. [Dihydrolipoyllysine-residue (2-methylpropanoyl)transferase] S-(3-methylbutanoyl)dihydrolipoyllysine <=> 3-Methylbutanoyl-CoA + Enzyme N6-(dihydrolipoyl)lysine. 3-Methylbutanoyl-CoA + Enzyme N6-(dihydrolipoyl)lysine <=> CoA + [Dihydrolipoyllysine-residue (2-methylpropanoyl)transferase] S-(3-methylbutanoyl)dihydrolipoyllysine (R04097, EC 2.3.1.168). Catalysed by 2-oxoisovalerate dehydrogenase E2 component (dihydrolipoyl transacylase): Dbct (126366738).
4. Enzyme N6-(dihydrolipoyl)lysine <=> Enzyme N6-(lipoyl)lysine. Reaction R07618 (DLDH), as in step 6 of reaction sequence 5.
5. From the product of step 3: 3-Methylbutanoyl-CoA <=> 3-Methylcrotonyl-CoA. 3-Methylbutanoyl-CoA + FAD <=> 3-Methylcrotonyl-CoA + FADH2 (R04095, EC 1.3.8.4, 1.3.8.7). Catalysed by acyl-CoA dehydrogenase: Mcad; isovaleryl-CoA dehydrogenase: Ivd (126367059).
6. 3-Methylcrotonyl-CoA <=> 3-Methylglutaconyl-CoA. ATP + 3-Methylcrotonyl-CoA + HCO3- <=> ADP + Orthophosphate + 3-Methylglutaconyl-CoA (R04138, EC 6.4.1.4). Catalysed by 3-methylcrotonyl-CoA carboxylase alpha subunit: Mccc1 (126381793); 3-methylcrotonyl-CoA carboxylase beta subunit: Mccc2 (126374353).
7. 3-Methylglutaconyl-CoA <=> (S)-3-Hydroxy-3-methylglutaryl-CoA. (S)-3-Hydroxy-3-methylglutaryl-CoA <=> 3-Methylglutaconyl-CoA + H2O (R02085, EC 4.2.1.18). Catalysed by methylglutaconyl-CoA hydratase: 126369061.
8. (S)-3-Hydroxy-3-methylglutaryl-CoA <=> Acetoacetate. (S)-3-Hydroxy-3-methylglutaryl-CoA <=> Acetyl-CoA + Acetoacetate (R01360, EC 4.1.3.4). Catalysed by hydroxymethylglutaryl-CoA lyase: Hmgc (126377191).

[Reaction sequence 11]
1. Oxaloacetate <=> Phosphoenolpyruvate. GTP + Oxaloacetate <=> GDP + Phosphoenolpyruvate + CO2 (R00431, EC 4.1.1.32). Catalysed by phosphoenolpyruvate carboxykinase (GTP): 126376532. Alternatively: ITP + Oxaloacetate <=> IDP + Phosphoenolpyruvate + CO2 (R00726, EC 4.1.1.32). Catalysed by phosphoenolpyruvate carboxykinase (GTP): 126376532.
2. Phosphoenolpyruvate <=> 2-Phospho-D-glycerate. Reaction R00658 (Eno, 126380513), as in step 9 of reaction sequence 7.
3. 2-Phospho-D-glycerate <=> 3-Phospho-D-glycerate. Reaction R01518 (Pglym), as in step 8 of reaction sequence 7.
4. 3-Phospho-D-glycerate <=> 3-Phospho-D-glyceroyl phosphate. Reaction R01512 (Pgk), as in step 7 of reaction sequence 7.
5. 3-Phospho-D-glyceroyl phosphate <=> D-Glyceraldehyde 3-phosphate. Reaction R01061 (126373855), as in step 6 of reaction sequence 7.
6. D-Glyceraldehyde 3-phosphate <=> Glycerone phosphate. Reaction R01015 (Tpi), as in step 5 of reaction sequence 7.
7. Glycerone phosphate + D-Glyceraldehyde 3-phosphate <=> D-Fructose 1,6-bisphosphate. Reaction R01068 (Ald1, 126376027), as in step 4 of reaction sequence 7.
8. D-Fructose 1,6-bisphosphate <=> D-Fructose 6-phosphate. D-Fructose 1,6-bisphosphate + H2O <=> D-Fructose 6-phosphate + Orthophosphate (R00762, EC 3.1.3.11). Catalysed by fructose-1,6-bisphosphatase I: fbp (126370587).

[Reaction sequence 12]
1. UDP-glucose <=> UDP-glucuronate. UDP-glucose + H2O + 2 NAD+ <=> UDP-glucuronate + 2 NADH + 2 H+ (R00286, EC 1.1.1.22). Catalysed by UDPglucose 6-dehydrogenase: sgl (126378779).
2. UDP-glucuronate <=> beta-D-Glucuronoside. UDP-glucuronate + ROH <=> UDP + beta-D-Glucuronoside (R01383, EC 2.4.1.17). Catalysed by glucuronosyltransferase: 126367472, 126367477, UGT46A2 (126368415), 126372081, 126372264, UGT44A1 (126373128), 126373134, UGT47A1 (126374794), Ugt2 (126374966), 126377355, 126377363, 126378893, 126380325, 126380326, 126380327, 126380328, 126380329.
3. beta-D-Glucuronoside <=> D-Glucuronate. H2O + beta-D-Glucuronoside <=> D-Glucuronate + Alcohol (R01478, EC 3.2.1.31). Catalysed by beta-glucuronidase: 126371802.
4. D-Glucuronate <=> L-Gulonate. L-Gulonate + NADP+ <=> D-Glucuronate + NADPH + H+ (R01481, EC 1.1.1.2). Catalysed by alcohol dehydrogenase (NADP+): 126374800, 126374822.
5. L-Gulonate <=> 3-Dehydro-L-gulonate. L-Gulonate + NAD+ <=> 3-Dehydro-L-gulonate + NADH + H+ (R02640, EC 1.1.1.45). Catalysed by L-gulonate 3-dehydrogenase: Had1 (126367175).
6. 3-Dehydro-L-gulonate <=> L-Xylulose. 3-Dehydro-L-gulonate <=> L-Xylulose + CO2 (R01905, EC 4.1.1.34). Catalysed by dehydro-L-gulonate decarboxylase: 126367585.
7. L-Xylulose <=> Xylitol. Xylitol + NADP+ <=> L-Xylulose + NADPH + H+ (R01904, EC 1.1.1.10). Catalysed by L-xylulose reductase: 126368808, 126368809.
8. Xylitol <=> D-Xylulose. Xylitol + NAD+ <=> D-Xylulose + NADH + H+ (R01896, EC 1.1.1.14). Catalysed by L-iditol 2-dehydrogenase: 126370706, 126370707.
9. D-Xylulose <=> D-Xylulose 5-phosphate. ATP + D-Xylulose <=> ADP + D-Xylulose 5-phosphate (R01639, EC 2.7.1.17). Catalysed by xylulokinase: 126370066.

[Reaction sequence 13]
1. AMP <=> IMP. AMP + H2O <=> IMP + Ammonia (R00181, EC 3.5.4.6). Catalysed by AMP deaminase: 126375249, 126375256.
2. IMP <=> Inosine. IMP + H2O <=> Inosine + Orthophosphate (R01126, EC 3.1.3.5). Catalysed by 5'-nucleotidase: Nt5b (126371134), 126376525.
3. From the substrate of step 1: AMP <=> Adenosine. AMP + H2O <=> Adenosine + Orthophosphate (R00183, EC 3.1.3.5). Catalysed by 5'-nucleotidase: Nt5b, 126376525.
4. Adenosine <=> Inosine. Adenosine + H2O <=> Inosine + Ammonia (R01560, EC 3.5.4.4). Catalysed by adenosine deaminase CECR1: 126376248, 126376249, 126376250, 126376407, 126376408.
5. Inosine <=> Hypoxanthine. Inosine + Orthophosphate <=> Hypoxanthine + alpha-D-Ribose 1-phosphate (R01863, EC 2.4.2.1). Catalysed by purine-nucleoside phosphorylase: 126372344.
6. Hypoxanthine <=> Xanthine. Hypoxanthine + NAD+ + H2O <=> Xanthine + NADH + H+ (R01768, EC 1.17.1.4). Catalysed by xanthine dehydrogenase/oxidase: ry (126367987), Xdh2 (126367988), 126373064, 126373065, 126373076, 126373077, 126373246, 126373277, 126373278, 126373432. Alternatively: Hypoxanthine + Oxygen + H2O <=> Xanthine + Hydrogen peroxide (R01769, EC 1.17.3.2). Catalysed by xanthine dehydrogenase/oxidase: ry, Xdh2, 126373064, 126373065, 126373076, 126373077, 126373246, 126373277, 126373278, 126373432.
7. Xanthine <=> Urate. Xanthine + NAD+ + H2O <=> Urate + NADH + H+ (R02103, EC 1.17.1.4). Catalysed by xanthine dehydrogenase/oxidase: ry, Xdh2, 126373064, 126373065, 126373076, 126373077, 126373246, 126373277, 126373278, 126373432. Alternatively: Xanthine + H2O + Oxygen <=> Urate + Hydrogen peroxide (R02107, EC 1.17.3.2). Catalysed by xanthine dehydrogenase/oxidase: ry, Xdh2, 126373064, 126373065, 126373076, 126373077, 126373246, 126373277, 126373278, 126373432.

[Reaction sequence 14]
1. ADP <=> dADP. dADP + Thioredoxin disulfide + H2O <=> Thioredoxin + ADP (R02017, EC 1.17.4.1). Catalysed by ribonucleoside-diphosphate reductase subunit M1: RnrL (126368548); ribonucleoside-diphosphate reductase subunit M2: RnrS (126376143).
2. dADP <=> dATP. ATP + dADP <=> ADP + dATP (R01137, EC 2.7.4.6). Catalysed by nucleoside-diphosphate kinase: 126373887, 126375533, nmdyn-D7 (126376192), 126379714, awd (126381570).
3. New starting compound: GDP <=> dGDP. dGDP + Thioredoxin disulfide + H2O <=> GDP + Thioredoxin (R02019, EC 1.17.4.1). Catalysed by ribonucleoside-diphosphate reductase subunit M1: RnrL; ribonucleoside-diphosphate reductase subunit M2: RnrS.
4. dGDP <=> dGTP. ATP + dGDP <=> ADP + dGTP (R01857, EC 2.7.4.6). Catalysed by nucleoside-diphosphate kinase: 126373887, 126375533, nmdyn-D7, 126379714, awd.
5. New starting compound: CDP <=> dCDP. dCDP + Thioredoxin disulfide + H2O <=> Thioredoxin + CDP (R02024, EC 1.17.4.1). Catalysed by ribonucleoside-diphosphate reductase subunit M1: RnrL; ribonucleoside-diphosphate reductase subunit M2: RnrS.
6. dCDP <=> dCTP. ATP + dCDP <=> ADP + dCTP (R02326, EC 2.7.4.6). Catalysed by nucleoside-diphosphate kinase: 126373887, 126375533, nmdyn-D7, 126379714, awd.
7. New starting compound: UDP <=> dUDP. dUDP + Thioredoxin disulfide + H2O <=> Thioredoxin + UDP (R02018, EC 1.17.4.1). Catalysed by ribonucleoside-diphosphate reductase subunit M1: RnrL; ribonucleoside-diphosphate reductase subunit M2: RnrS.
8. dUDP <=> dUTP. ATP + dUDP <=> ADP + dUTP (R02331, EC 2.7.4.6). Catalysed by nucleoside-diphosphate kinase: 126373887, 126375533, nmdyn-D7, 126379714, awd.

[Reaction sequence 15]
1. Glycine <=> 5-Aminolevulinate. Succinyl-CoA + Glycine <=> 5-Aminolevulinate + CoA + CO2 (R00830, EC 2.3.1.37). Catalysed by 5-aminolevulinate synthase: Alas (126369473).
2. 5-Aminolevulinate <=> Porphobilinogen. 2 5-Aminolevulinate <=> Porphobilinogen + 2 H2O (R00036, EC 4.2.1.24). Catalysed by porphobilinogen synthase: 126382235.
3. Porphobilinogen <=> Hydroxymethylbilane. 4 Porphobilinogen + H2O <=> Hydroxymethylbilane + 4 Ammonia (R00084, EC 2.5.1.61). Catalysed by hydroxymethylbilane synthase: l(3)02640 (126378129).
4. Hydroxymethylbilane <=> Uroporphyrinogen III. Hydroxymethylbilane <=> Uroporphyrinogen III + H2O (R03165, EC 4.2.1.75). Catalysed by uroporphyrinogen-III synthase: Uros1 (126374579).
5. Uroporphyrinogen III <=> Coproporphyrinogen III. Uroporphyrinogen III <=> Coproporphyrinogen III + 4 CO2 (R03197, EC 4.1.1.37). Catalysed by uroporphyrinogen decarboxylase: Urod (126366493).
6. Coproporphyrinogen III <=> Protoporphyrinogen IX. Coproporphyrinogen III + Oxygen <=> Protoporphyrinogen IX + 2 CO2 + 2 H2O (R03220, EC 1.3.3.3). Catalysed by coproporphyrinogen III oxidase: Coprox (126371484).
7. Protoporphyrinogen IX <=> Protoporphyrin. Protoporphyrinogen IX + 3 Oxygen <=> Protoporphyrin + 3 Hydrogen peroxide (R03222, EC 1.3.3.4). Catalysed by protoporphyrinogen/coproporphyrinogen III oxidase: 126367336, Ppox (126369393).
8. Protoporphyrin <=> Heme. Protoporphyrin + Fe2+ <=> Heme + 2 H+ (R00310, EC 4.98.1.1). Catalysed by protoporphyrin/coproporphyrin ferrochelatase: FeCH (126379526).

[Reaction sequence 16 (genes listed for only part of it)]
1. 4-Hydroxybenzoate + all-trans-Polyprenyl diphosphate <=> 4-Hydroxy-3-polyprenylbenzoate. all-trans-Polyprenyl diphosphate + 4-Hydroxybenzoate <=> 4-Hydroxy-3-polyprenylbenzoate + Diphosphate (R05000, EC 2.5.1.39). Catalysed by 4-hydroxybenzoate polyprenyltransferase: Coq2 (126379516).
2. 4-Hydroxy-3-polyprenylbenzoate <=> 3,4-Dihydroxy-5-polyprenylbenzoate. 4-Hydroxy-3-polyprenylbenzoate + 2 Reduced [2Fe-2S] ferredoxin + Oxygen + 2 H+ <=> 3,4-Dihydroxy-5-polyprenylbenzoate + 2 Oxidized [2Fe-2S] ferredoxin + H2O (R08770, EC 1.14.15.45). Catalysed by 4-hydroxy-3-polyprenylbenzoate 5-hydroxylase / 2-methoxy-6-polyprenylphenol 4-hydroxylase: Coq6 (126375020).
3. 3,4-Dihydroxy-5-polyprenylbenzoate <=> 3-Methoxy-4-hydroxy-5-polyprenylbenzoate. 3,4-Dihydroxy-5-polyprenylbenzoate + S-Adenosyl-L-methionine <=> 3-Methoxy-4-hydroxy-5-polyprenylbenzoate + S-Adenosyl-L-homocysteine (R08771, EC 2.1.1.114). Catalysed by polyprenyldihydroxybenzoate methyltransferase / 3-demethylubiquinol 3-O-methyltransferase: Coq3 (126371100).
4. 3-Methoxy-4-hydroxy-5-polyprenylbenzoate <=> 2-Polyprenyl-6-methoxyphenol. 3-Methoxy-4-hydroxy-5-polyprenylbenzoate <=> 2-Polyprenyl-6-methoxyphenol + CO2 (R08772, EC 4.1.1.130). Catalysed by 4-hydroxy-3-methoxy-5-polyprenylbenzoate decarboxylase: Coq4 (126381775).
5. 2-Polyprenyl-6-methoxyphenol <=> 2-Methoxy-6-all-trans-polyprenyl-1,4-benzoquinol. 2-Polyprenyl-6-methoxyphenol + 2 Reduced [2Fe-2S] ferredoxin + Oxygen + 2 H+ <=> 2-Methoxy-6-all-trans-polyprenyl-1,4-benzoquinol + 2 Oxidized [2Fe-2S] ferredoxin + H2O (R13426, EC 1.14.15.46). Catalysed by 4-hydroxy-3-polyprenylbenzoate 5-hydroxylase / 2-methoxy-6-polyprenylphenol 4-hydroxylase: Coq6.
6. 2-Methoxy-6-all-trans-polyprenyl-1,4-benzoquinol <=> 5-Methoxy-2-methyl-3-(all-trans-polyprenyl)benzene-1,4-diol. S-Adenosyl-L-methionine + 2-Methoxy-6-all-trans-polyprenyl-1,4-benzoquinol <=> S-Adenosyl-L-homocysteine + 5-Methoxy-2-methyl-3-(all-trans-polyprenyl)benzene-1,4-diol (R09737, EC 2.1.1.201). Catalysed by 2-methoxy-6-polyprenyl-1,4-benzoquinol methylase: Coq5 (126376136).
7. 5-Methoxy-2-methyl-3-(all-trans-polyprenyl)benzene-1,4-diol => 2-Polyprenyl-3-methyl-6-methoxy-1,4-benzoquinone. Reaction R13456. No gene is listed for this step.
8. 2-Polyprenyl-3-methyl-6-methoxy-1,4-benzoquinone <=> 2-Polyprenyl-3-methyl-5-hydroxy-6-methoxy-1,4-benzoquinone. 2-Polyprenyl-3-methyl-6-methoxy-1,4-benzoquinone + NADH + Oxygen <=> 2-Polyprenyl-3-methyl-5-hydroxy-6-methoxy-1,4-benzoquinone + NAD+ + H2O (R13408, EC 1.14.13.253). Catalysed by 3-demethoxyubiquinone 3-hydroxylase (NADH): Coq7 (126378902).
9. 2-Polyprenyl-3-methyl-5-hydroxy-6-methoxy-1,4-benzoquinone <=> Ubiquinone. 2-Polyprenyl-3-methyl-5-hydroxy-6-methoxy-1,4-benzoquinone + S-Adenosyl-L-methionine <=> Ubiquinone + S-Adenosyl-L-homocysteine (R08781, EC 2.1.1.64). Catalysed by polyprenyldihydroxybenzoate methyltransferase / 3-demethylubiquinol 3-O-methyltransferase: Coq3.

[Reaction sequence 17]
1. Acetyl-CoA <=> Acetoacetyl-CoA. Reaction R00238 (Acat1, 126374723, yip2, 126374725, Mtpbeta), as in step 28 of reaction sequence 2.
2. Acetoacetyl-CoA + Acetyl-CoA <=> (S)-3-Hydroxy-3-methylglutaryl-CoA. (S)-3-Hydroxy-3-methylglutaryl-CoA + CoA <=> Acetyl-CoA + H2O + Acetoacetyl-CoA (R01978, EC 2.3.3.10). Catalysed by hydroxymethylglutaryl-CoA synthase: Hmg-s (126374374).
3. (S)-3-Hydroxy-3-methylglutaryl-CoA <=> (R)-Mevalonate. (R)-Mevalonate + CoA + 2 NADP+ <=> (S)-3-Hydroxy-3-methylglutaryl-CoA + 2 NADPH + 2 H+ (R02082, EC 1.1.1.34). Catalysed by hydroxymethylglutaryl-CoA reductase (NADPH): Hmgcr (126378354).
4. (R)-Mevalonate <=> (R)-5-Phosphomevalonate. ATP + (R)-Mevalonate <=> ADP + (R)-5-Phosphomevalonate (R02245, EC 2.7.1.36). Catalysed by mevalonate kinase: Mk (126376266).
5. (R)-5-Phosphomevalonate <=> (R)-5-Diphosphomevalonate. ATP + (R)-5-Phosphomevalonate <=> ADP + (R)-5-Diphosphomevalonate (R03245, EC 2.7.4.2). Catalysed by phosphomevalonate kinase: Mpk (126370622).
6. (R)-5-Diphosphomevalonate <=> Isopentenyl diphosphate. ATP + (R)-5-Diphosphomevalonate <=> ADP + Orthophosphate + Isopentenyl diphosphate + CO2 (R01121, EC 4.1.1.33). Catalysed by diphosphomevalonate decarboxylase: Mvd (126373842).
7. Isopentenyl diphosphate <=> Dimethylallyl diphosphate (R01123, EC 5.3.3.2). Catalysed by isopentenyl-diphosphate Delta-isomerase: Idi (126375175).

[Reaction sequence 18]
1. trans,trans-Farnesyl diphosphate <=> (2E,6E)-Farnesol. trans,trans-Farnesyl diphosphate + 2 H2O <=> (2E,6E)-Farnesol + 2 Orthophosphate (R08144, EC 3.1.3.-). Catalysed by farnesyl diphosphate phosphatase: 126371514.
2. (2E,6E)-Farnesol <=> 2-trans,6-trans-Farnesal. (2E,6E)-Farnesol + NADP+ <=> 2-trans,6-trans-Farnesal + NADPH + H+ (R03264, EC 1.1.1.216). Catalysed by NADP+-dependent farnesol dehydrogenase: 126376159, 126376361.
3. 2-trans,6-trans-Farnesal <=> Farnesoic acid. 2-trans,6-trans-Farnesal + NAD+ + H2O <=> Farnesoic acid + NADH + H+ (R08146, EC 1.2.1.3). Catalysed by aldehyde dehydrogenase (NAD+): 126368427, 126368428, Aldh (126370553).
4. Farnesoic acid <=> Methyl farnesoate. Farnesoic acid + S-Adenosyl-L-methionine <=> Methyl farnesoate + S-Adenosyl-L-homocysteine (R08147, EC 2.1.1.325). Catalysed by juvenile hormone-III synthase: 126368352, 126368353, 126372799.
5. Methyl farnesoate <=> Juvenile hormone III. Methyl farnesoate + [Reduced NADPH---hemoprotein reductase] + Oxygen <=> Juvenile hormone III + [Oxidized NADPH---hemoprotein reductase] + H2O (R08148, EC 1.14.14.127). Catalysed by methyl farnesoate epoxidase / farnesoate epoxidase: P450 (126372671).
6. From the product of step 3: Farnesoic acid <=> Juvenile hormone III acid. Farnesoic acid + [Reduced NADPH---hemoprotein reductase] + Oxygen <=> Juvenile hormone III acid + [Oxidized NADPH---hemoprotein reductase] + H2O (R10925, EC 1.14.14.128). Catalysed by methyl farnesoate epoxidase / farnesoate epoxidase: P450.
7. Juvenile hormone III acid <=> Juvenile hormone III. Juvenile hormone III acid + S-Adenosyl-L-methionine <=> Juvenile hormone III + S-Adenosyl-L-homocysteine (R08151, EC 2.1.1.325). Catalysed by juvenile hormone-III synthase: 126368352, 126368353, 126372799.

[Reaction sequence 19]
1. Uracil <=> 5,6-Dihydrouracil. 5,6-Dihydrouracil + NADP+ <=> Uracil + NADPH + H+ (R00978, EC 1.3.1.2). Catalysed by dihydropyrimidine dehydrogenase (NADP+): su(r) (126368775).
2. 5,6-Dihydrouracil <=> 3-Ureidopropionate. 5,6-Dihydrouracil + H2O <=> 3-Ureidopropionate (R02269, EC 3.5.2.2). Catalysed by dihydropyrimidinase: CRMP (126377860).
3. 3-Ureidopropionate <=> beta-Alanine. 3-Ureidopropionate + H2O <=> beta-Alanine + CO2 + Ammonia (R00905, EC 3.5.1.6). Catalysed by beta-ureidopropionase: 126370577, 126370583, 126370699.
4. New starting compound: Thymine <=> (R)-5,6-Dihydrothymine. (R)-5,6-Dihydrothymine + NADP+ <=> Thymine + NADPH + H+ (R01415, EC 1.3.1.2). Catalysed by dihydropyrimidine dehydrogenase (NADP+): su(r).
5. (R)-5,6-Dihydrothymine <=> (R)-3-Ureidoisobutyrate. (R)-5,6-Dihydrothymine + H2O <=> (R)-3-Ureidoisobutyrate (R03055, EC 3.5.2.2). Catalysed by dihydropyrimidinase: CRMP.
6. (R)-3-Ureidoisobutyrate <=> (R)-3-Amino-2-methylpropanoate. (R)-3-Ureidoisobutyrate + H2O <=> (R)-3-Amino-2-methylpropanoate + CO2 + Ammonia (R04666, EC 3.5.1.6). Catalysed by beta-ureidopropionase: 126370577, 126370583, 126370699.

[Reaction sequence 20]
1. Propanoyl-CoA <=> Propenoyl-CoA. Electron-transferring flavoprotein + Propanoyl-CoA <=> Reduced electron-transferring flavoprotein + Propenoyl-CoA (R04432, EC 1.3.8.1). Catalysed by butyryl-CoA dehydrogenase: Arc42.
2. Propenoyl-CoA <=> 3-Hydroxypropionyl-CoA. 3-Hydroxypropionyl-CoA <=> Propenoyl-CoA + H2O (R03045, EC 4.2.1.17). Catalysed by enoyl-CoA hydratase: Echs1; enoyl-CoA hydratase / long-chain 3-hydroxyacyl-CoA dehydrogenase: Mtpalpha.
3. 3-Hydroxypropionyl-CoA <=> 3-Hydroxypropanoate. 3-Hydroxypropanoate + CoA <=> 3-Hydroxypropionyl-CoA + H2O (R03158, EC 3.1.2.4). Catalysed by 3-hydroxyisobutyryl-CoA hydrolase: Hibch (126369416), 126381588.
4. 3-Hydroxypropanoate <=> 3-Oxopropanoate. 3-Hydroxypropanoate + NAD+ <=> 3-Oxopropanoate + NADH + H+ (R01608, EC 1.1.1.59). Catalysed by 3-hydroxyisobutyrate/3-hydroxypropionate dehydrogenase: hibadh (126369260).
5. 3-Oxopropanoate <=> Acetyl-CoA. 3-Oxopropanoate + CoA + NAD+ <=> Acetyl-CoA + CO2 + NADH + H+ (R00705, EC 1.2.1.18, 1.2.1.27). Catalysed by malonate-semialdehyde dehydrogenase (acetylating) / methylmalonate-semialdehyde dehydrogenase: 126372940. Alternatively: 3-Oxopropanoate + CoA + NADP+ <=> Acetyl-CoA + CO2 + NADPH + H+ (R00706, EC 1.2.1.18). Catalysed by malonate-semialdehyde dehydrogenase (acetylating) / methylmalonate-semialdehyde dehydrogenase: 126372940.

[Reaction sequence 21]
1. GTP <=> Formamidopyrimidine nucleoside triphosphate. GTP + H2O <=> Formamidopyrimidine nucleoside triphosphate (R00428, EC 3.5.4.16). Catalysed by GTP cyclohydrolase IA: Pu (126378171).

Name of this pathway: Metabolic pathways - Pectinophora gossypiella (pink bollworm)
KEGG pathway pgw01100
